Galactose metabolism in Homo sapiens
Subsystem of iMOLT4 (opencobra/cobratoolbox), a genome-scale metabolic model of Homo sapiens. It holds 7 reactions and 9 genes.

- ATP(4-) + D-Galactose => proton + ADP + alpha-D-Galactose 1-phosphate in the cytosol. GALK, encoded by (GALK1) or (GALK2) or (GALK2).
- proton + UTP + alpha-D-Galactose 1-phosphate <=> UDPgalactose + Diphosphate in the cytosol. Galactose 1 phosphate uridylyltransferase (EC 2.7.7.10, 2.7.7.64), encoded by (GALT) or (GALT) or (GALT).
- UDPglucose <=> UDPgalactose in the cytosol. UDPglucose 4-epimerase (EC 5.1.3.2), encoded by (GALE) or (GALE).
- alpha-D-Galactose 1-phosphate + UDPglucose <=> UDPgalactose + D-Glucose 1-phosphate in the cytosol. UDPglucose--hexose-1-phosphate uridylyltransferase (EC 2.7.7.12), encoded by (GALT) or (GALT) or (GALT).
- proton + D-Glucose 1-phosphate + UTP <=> Diphosphate + UDPglucose in the cytosol. GALU, encoded by (UGP2) or (UGP2) or (UGP2).
- H2O + Lactose => D-glucose + D-Galactose in the extracellular space. B-galactosidase, extracellular (EC 3.2.1.108, 3.2.1.23), encoded by LCT.
- UDPgalactose + D-glucose => proton + UDP + Lactose in the Golgi apparatus. UDPgalactose:D-glucose 4-beta-D-galactosyltransferase, Golgi apparatus (EC 2.4.1.22), encoded by (LALBA) and (B4GALT1) or (B4GALT2) or (B4GALT2).